One subsystem of Lactobacillus_reuteri_MM2_3_ (opencobra/cobratoolbox), a genome-scale metabolic model of Limosilactobacillus reuteri MM2-3: 5 reactions and 5 genes.

1. Ferrochelatase, cytosol
   Fe2+ + Protoporphyrin => 2 H+ + Protoheme  (cytosol)
   Genes: 585517.3.peg.750

2. glutamate-1-semialdehyde aminotransferase, EC 5.4.3.8
   L-Glutamate 1-semialdehyde <=> 5-Amino-4-oxopentanoate  (cytosol)
   Genes: 585517.3.peg.158

3. porphobilinogen synthase, EC 4.2.1.24
   2 5-Amino-4-oxopentanoate => 2 H2O + H+ + Porphobilinogen  (cytosol)
   Genes: 585517.3.peg.159

4. hydroxymethylbilane synthase, EC 2.5.1.61, 4.3.1.8
   H2O + 4 Porphobilinogen => 4 Ammonium + Hydroxymethylbilane  (cytosol)
   Genes: 585517.3.peg.160

5. uroporphyrinogen-III synthase, EC 4.2.1.75
   Hydroxymethylbilane => H2O + Uroporphyrinogen III  (cytosol)
   Genes: 585517.3.peg.170

Subsystem: Heme synthesis